One subsystem of conversion (BioSystemsUM/merlinv4_paper), a genome-scale metabolic model of an organism or community that the file does not name: 58 reactions and 30 genes.
The model file names no subsystems; reactions are grouped by the subsystem or pathway that their identifiers have in BiGG, VMH, KEGG or MetaCyc, so a group may be only a fragment of its pathway.

- D-Glucosamine 1-phosphate_C6H13NO8P + Acetyl-CoA_C23H34N7O17P3S => Coenzyme A_C21H32N7O16P3S + N-Acetyl-D-glucosamine 1-phosphate_C8H14NO9P + H+_H in the 4. D-Glucosamine1-phosphate+Acetyl-CoA=>H++CoenzymeA+N-Acetyl-D-glucosamine1-phosphate (EC 2.3.1.157, 2.3.1.4), encoded by SYNPCC7942_RS01465.
- UTP C9H11N2O15P3_C9H11N2O15P3 + N-Acetyl-D-glucosamine 1-phosphate_C8H14NO9P + H+_H => Diphosphate_HO7P2 + UDP-N-acetyl-D-glucosamine_C17H25N3O17P2 in the 4. UTPC9H11N2O15P3+H++N-Acetyl-D-glucosamine1-phosphate=>Diphosphate+UDP-N-acetyl-D-glucosamine (EC 2.7.7.23), encoded by SYNPCC7942_RS01465.
- UTP C9H11N2O15P3_C9H11N2O15P3 + D-Glucose 1-phosphate_C6H11O9P + H+_H <=> Diphosphate_HO7P2 + UDPglucose_C15H22N2O17P2 in the 4. UTPC9H11N2O15P3+H++D-Glucose1-phosphate<=>Diphosphate+UDPglucose (EC 2.7.7.9, 2.7.7.64), encoded by SYNPCC7942_RS10005.
- H2O H2O_H2O + UDPglucose_C15H22N2O17P2 + 2 Nicotinamide adenine dinucleotide_C21H26N7O14P2 => UDP-D-glucuronate_C15H19N2O18P2 + 2 Nicotinamide adenine dinucleotide - reduced_C21H27N7O14P2 + 3 H+_H in the 4. Nicotinamideadeninedinucleotide+H2OH2O+UDPglucose=>H++UDP-D-glucuronate+Nicotinamideadeninedinucleotide-reduced (EC 1.1.1.22), encoded by SYNPCC7942_RS05000.
- DTTP C10H13N2O14P3_C10H13N2O14P3 + D-Glucose 1-phosphate_C6H11O9P + H+_H => Diphosphate_HO7P2 + DTDPglucose_C16H24N2O16P2 in the 4. H++D-Glucose1-phosphate+DTTPC10H13N2O14P3=>Diphosphate+DTDPglucose (EC 2.7.7.24), encoded by SYNPCC7942_RS10650.
- DTDPglucose_C16H24N2O16P2 => H2O H2O_H2O + DTDP-4-dehydro-6-deoxy-D-glucose_C16H22N2O15P2 in the 4. DTDPglucose=>H2OH2O+DTDP-4-dehydro-6-deoxy-D-glucose (EC 4.2.1.46), encoded by SYNPCC7942_RS10645.
- DTDP-4-dehydro-6-deoxy-D-glucose_C16H22N2O15P2 => DTDP-4-dehydro-6-deoxy-L-mannose_C16H22N2O15P2 in the 4. DTDP-4-dehydro-6-deoxy-D-glucose=>DTDP-4-dehydro-6-deoxy-L-mannose (EC 5.1.3.13), encoded by SYNPCC7942_RS10635.
- Nicotinamide adenine dinucleotide phosphate - reduced_C21H26N7O17P3 + DTDP-4-dehydro-6-deoxy-L-mannose_C16H22N2O15P2 + H+_H => Nicotinamide adenine dinucleotide phosphate_C21H25N7O17P3 + DTDP-L-rhamnose_C16H24N2O15P2 in the 4. H++Nicotinamideadeninedinucleotidephosphate-reduced+DTDP-4-dehydro-6-deoxy-L-mannose=>Nicotinamideadeninedinucleotidephosphate+DTDP-L-rhamnose (EC 1.1.1.133), encoded by SYNPCC7942_RS10640.
- D-Glucose 1-phosphate_C6H11O9P + CTP C9H12N3O14P3_C9H12N3O14P3 + H+_H => Diphosphate_HO7P2 + CDP-glucose_C15H23N3O16P2 in the 4. H++CTPC9H12N3O14P3+D-Glucose1-phosphate=>Diphosphate+CDP-glucose (EC 2.7.7.33), encoded by SYNPCC7942_RS00310.
- CDP-glucose_C15H23N3O16P2 => H2O H2O_H2O + CDP-4-dehydro-6-deoxy-D-glucose_C15H21N3O15P2 in the 4. CDP-glucose=>H2OH2O+CDP-4-dehydro-6-deoxy-D-glucose (EC 4.2.1.45), encoded by SYNPCC7942_RS00305.
- 3-Oxohexanoyl-[acyl-carrier protein]_C6H9O2SR + Nicotinamide adenine dinucleotide phosphate - reduced_C21H26N7O17P3 + H+_H <=> Nicotinamide adenine dinucleotide phosphate_C21H25N7O17P3 + (R)-3-Hydroxyhexanoyl-[acyl-carrier protein]_C6H11O2SR in the 4. H++Nicotinamideadeninedinucleotidephosphate-reduced+3-Oxohexanoyl-[acyl-carrierprotein]<=>Nicotinamideadeninedinucleotidephosphate+(R)-3-Hydroxyhexanoyl-[acyl-carrierprotein] (EC 2.3.1.86, 1.1.1.100, 2.3.1.85), encoded by SYNPCC7942_RS03505.
- (R)-3-Hydroxyhexanoyl-[acyl-carrier protein]_C6H11O2SR <=> H2O H2O_H2O + Trans-Hex-2-enoyl-[acyl-carrier protein]_C6H9OSR in the 4. (R)-3-Hydroxyhexanoyl-[acyl-carrierprotein]<=>H2OH2O+Trans-Hex-2-enoyl-[acyl-carrierprotein] (EC 4.2.1.59, 4.2.1.58, 2.3.1.86, 2.3.1.85), encoded by SYNPCC7942_RS04785.
- Nicotinamide adenine dinucleotide phosphate - reduced_C21H26N7O17P3 + Trans-Hex-2-enoyl-[acyl-carrier protein]_C6H9OSR + H+_H => Hexanoyl-ACP (n-C6:0ACP)_C6H11OSR + Nicotinamide adenine dinucleotide phosphate_C21H25N7O17P3 in the 4. H++Nicotinamideadeninedinucleotidephosphate-reduced+Trans-Hex-2-enoyl-[acyl-carrierprotein]=>Nicotinamideadeninedinucleotidephosphate+Hexanoyl-ACP(n-C6:0ACP) (EC 2.3.1.86), encoded by SYNPCC7942_RS00640.
- Hexanoyl-ACP (n-C6:0ACP)_C6H11OSR + H+_H + Malonyl-[acyl-carrier protein]_C3H2O3RS => CO2 CO2_CO2 + Acyl carrier protein_HSR + 3-Oxooctanoyl-[acyl-carrier protein]_C8H13O2SR in the 4. H++Malonyl-[acyl-carrierprotein]+Hexanoyl-ACP(n-C6:0ACP)=>CO2CO2+3-Oxooctanoyl-[acyl-carrierprotein]+Acylcarrierprotein (EC 2.3.1.86), encoded by SYNPCC7942_RS02730.
- Nicotinamide adenine dinucleotide phosphate - reduced_C21H26N7O17P3 + H+_H + 3-Oxooctanoyl-[acyl-carrier protein]_C8H13O2SR <=> Nicotinamide adenine dinucleotide phosphate_C21H25N7O17P3 + (R)-3-Hydroxyoctanoyl-[acyl-carrier protein]_C8H15O2SR in the 4. H++Nicotinamideadeninedinucleotidephosphate-reduced+3-Oxooctanoyl-[acyl-carrierprotein]<=>Nicotinamideadeninedinucleotidephosphate+(R)-3-Hydroxyoctanoyl-[acyl-carrierprotein] (EC 2.3.1.86, 1.1.1.100, 2.3.1.85), encoded by SYNPCC7942_RS03505.
- (R)-3-Hydroxyoctanoyl-[acyl-carrier protein]_C8H15O2SR <=> H2O H2O_H2O + Trans-Oct-2-enoyl-[acyl-carrier protein]_C8H13OSR in the 4. (R)-3-Hydroxyoctanoyl-[acyl-carrierprotein]<=>Trans-Oct-2-enoyl-[acyl-carrierprotein]+H2OH2O (EC 4.2.1.61, 4.2.1.59, 4.2.1.58, 2.3.1.86, 2.3.1.85), encoded by SYNPCC7942_RS04785.
- Nicotinamide adenine dinucleotide phosphate - reduced_C21H26N7O17P3 + Trans-Oct-2-enoyl-[acyl-carrier protein]_C8H13OSR + H+_H => Octanoyl-ACP (n-C8:0ACP)_C8H15ORS + Nicotinamide adenine dinucleotide phosphate_C21H25N7O17P3 in the 4. H++Trans-Oct-2-enoyl-[acyl-carrierprotein]+Nicotinamideadeninedinucleotidephosphate-reduced=>Nicotinamideadeninedinucleotidephosphate+Octanoyl-ACP(n-C8:0ACP) (EC 2.3.1.86), encoded by SYNPCC7942_RS00640.
- Octanoyl-ACP (n-C8:0ACP)_C8H15ORS + H+_H + Malonyl-[acyl-carrier protein]_C3H2O3RS => CO2 CO2_CO2 + Acyl carrier protein_HSR + 3-Oxodecanoyl-[acyl-carrier protein]_C10H17O2SR in the 4. Octanoyl-ACP(n-C8:0ACP)+H++Malonyl-[acyl-carrierprotein]=>3-Oxodecanoyl-[acyl-carrierprotein]+CO2CO2+Acylcarrierprotein (EC 2.3.1.86), encoded by SYNPCC7942_RS02730.
- Nicotinamide adenine dinucleotide phosphate - reduced_C21H26N7O17P3 + 3-Oxodecanoyl-[acyl-carrier protein]_C10H17O2SR + H+_H <=> Nicotinamide adenine dinucleotide phosphate_C21H25N7O17P3 + (R)-3-Hydroxydecanoyl-[acyl-carrier protein]_C10H19O2SR in the 4. H++Nicotinamideadeninedinucleotidephosphate-reduced+3-Oxodecanoyl-[acyl-carrierprotein]<=>Nicotinamideadeninedinucleotidephosphate+(R)-3-Hydroxydecanoyl-[acyl-carrierprotein] (EC 2.3.1.86, 1.1.1.100, 2.3.1.85), encoded by SYNPCC7942_RS03505.
- (R)-3-Hydroxydecanoyl-[acyl-carrier protein]_C10H19O2SR <=> H2O H2O_H2O + Trans-Dec-2-enoyl-[acyl-carrier protein]_C10H17OSR in the 4. (R)-3-Hydroxydecanoyl-[acyl-carrierprotein]<=>Trans-Dec-2-enoyl-[acyl-carrierprotein]+H2OH2O (EC 4.2.1.60, 4.2.1.61, 4.2.1.59, 4.2.1.58, 2.3.1.86, 2.3.1.85), encoded by SYNPCC7942_RS04785.
- Nicotinamide adenine dinucleotide phosphate - reduced_C21H26N7O17P3 + Trans-Dec-2-enoyl-[acyl-carrier protein]_C10H17OSR + H+_H => Nicotinamide adenine dinucleotide phosphate_C21H25N7O17P3 + Decanoyl-ACP (n-C10:0ACP)_C10H19ORS in the 4. Trans-Dec-2-enoyl-[acyl-carrierprotein]+H++Nicotinamideadeninedinucleotidephosphate-reduced=>Nicotinamideadeninedinucleotidephosphate+Decanoyl-ACP(n-C10:0ACP) (EC 2.3.1.86), encoded by SYNPCC7942_RS00640.
- H+_H + Decanoyl-ACP (n-C10:0ACP)_C10H19ORS + Malonyl-[acyl-carrier protein]_C3H2O3RS => CO2 CO2_CO2 + Acyl carrier protein_HSR + 3-Oxododecanoyl-[acyl-carrier protein]_C12H21O2SR in the 4. H++Decanoyl-ACP(n-C10:0ACP)+Malonyl-[acyl-carrierprotein]=>3-Oxododecanoyl-[acyl-carrierprotein]+CO2CO2+Acylcarrierprotein (EC 2.3.1.86), encoded by SYNPCC7942_RS02730.
- Nicotinamide adenine dinucleotide phosphate - reduced_C21H26N7O17P3 + 3-Oxododecanoyl-[acyl-carrier protein]_C12H21O2SR + H+_H <=> Nicotinamide adenine dinucleotide phosphate_C21H25N7O17P3 + (R)-3-Hydroxydodecanoyl-[acyl-carrier protein]_C12H23O2SR in the 4. 3-Oxododecanoyl-[acyl-carrierprotein]+H++Nicotinamideadeninedinucleotidephosphate-reduced<=>Nicotinamideadeninedinucleotidephosphate+(R)-3-Hydroxydodecanoyl-[acyl-carrierprotein] (EC 2.3.1.86, 1.1.1.100, 2.3.1.85), encoded by SYNPCC7942_RS03505.
- (R)-3-Hydroxydodecanoyl-[acyl-carrier protein]_C12H23O2SR <=> H2O H2O_H2O + Trans-Dodec-2-enoyl-[acyl-carrier protein]_C12H21OSR in the 4. (R)-3-Hydroxydodecanoyl-[acyl-carrierprotein]<=>H2OH2O+Trans-Dodec-2-enoyl-[acyl-carrierprotein] (EC 4.2.1.60, 4.2.1.61, 4.2.1.59, 4.2.1.58, 2.3.1.86, 2.3.1.85), encoded by SYNPCC7942_RS04785.
- Nicotinamide adenine dinucleotide phosphate - reduced_C21H26N7O17P3 + Trans-Dodec-2-enoyl-[acyl-carrier protein]_C12H21OSR + H+_H => Nicotinamide adenine dinucleotide phosphate_C21H25N7O17P3 + Dodecanoyl-ACP (n-C12:0ACP)_C12H23ORS in the 4. H++Nicotinamideadeninedinucleotidephosphate-reduced+Trans-Dodec-2-enoyl-[acyl-carrierprotein]=>Nicotinamideadeninedinucleotidephosphate+Dodecanoyl-ACP(n-C12:0ACP) (EC 2.3.1.86), encoded by SYNPCC7942_RS00640.
- Dodecanoyl-ACP (n-C12:0ACP)_C12H23ORS + H+_H + Malonyl-[acyl-carrier protein]_C3H2O3RS => CO2 CO2_CO2 + 3-Oxotetradecanoyl-[acyl-carrier protein]_C14H25O2SR + Acyl carrier protein_HSR in the 4. H++Malonyl-[acyl-carrierprotein]+Dodecanoyl-ACP(n-C12:0ACP)=>3-Oxotetradecanoyl-[acyl-carrierprotein]+CO2CO2+Acylcarrierprotein (EC 2.3.1.86), encoded by SYNPCC7942_RS02730.
- 3-Oxotetradecanoyl-[acyl-carrier protein]_C14H25O2SR + Nicotinamide adenine dinucleotide phosphate - reduced_C21H26N7O17P3 + H+_H <=> Nicotinamide adenine dinucleotide phosphate_C21H25N7O17P3 + (R)-3-Hydroxytetradecanoyl-[acyl-carrier protein]_C14H27O2SR in the 4. 3-Oxotetradecanoyl-[acyl-carrierprotein]+H++Nicotinamideadeninedinucleotidephosphate-reduced<=>Nicotinamideadeninedinucleotidephosphate+(R)-3-Hydroxytetradecanoyl-[acyl-carrierprotein] (EC 2.3.1.86, 1.1.1.100, 2.3.1.85), encoded by SYNPCC7942_RS03505.
- (R)-3-Hydroxytetradecanoyl-[acyl-carrier protein]_C14H27O2SR <=> H2O H2O_H2O + Trans-Tetradec-2-enoyl-[acyl-carrier protein]_C14H25OSR in the 4. (R)-3-Hydroxytetradecanoyl-[acyl-carrierprotein]<=>Trans-Tetradec-2-enoyl-[acyl-carrierprotein]+H2OH2O (EC 4.2.1.61, 4.2.1.59, 2.3.1.86, 2.3.1.85), encoded by SYNPCC7942_RS04785.
- Nicotinamide adenine dinucleotide phosphate - reduced_C21H26N7O17P3 + Trans-Tetradec-2-enoyl-[acyl-carrier protein]_C14H25OSR + H+_H => Nicotinamide adenine dinucleotide phosphate_C21H25N7O17P3 + Myristoyl-ACP (n-C14:0ACP)_C14H27ORS in the 4. H++Trans-Tetradec-2-enoyl-[acyl-carrierprotein]+Nicotinamideadeninedinucleotidephosphate-reduced=>Myristoyl-ACP(n-C14:0ACP)+Nicotinamideadeninedinucleotidephosphate (EC 2.3.1.86), encoded by SYNPCC7942_RS00640.
- H+_H + Myristoyl-ACP (n-C14:0ACP)_C14H27ORS + Malonyl-[acyl-carrier protein]_C3H2O3RS => CO2 CO2_CO2 + Acyl carrier protein_HSR + 3-Oxohexadecanoyl-[acyl-carrier protein]_C16H29O2RS in the 4. Myristoyl-ACP(n-C14:0ACP)+H++Malonyl-[acyl-carrierprotein]=>3-Oxohexadecanoyl-[acyl-carrierprotein]+CO2CO2+Acylcarrierprotein (EC 2.3.1.86), encoded by SYNPCC7942_RS02730.
- Nicotinamide adenine dinucleotide phosphate - reduced_C21H26N7O17P3 + 3-Oxohexadecanoyl-[acyl-carrier protein]_C16H29O2RS + H+_H <=> R-3-hydroxypalmitoyl-[acyl-carrier protein]_C16H31O2SR + Nicotinamide adenine dinucleotide phosphate_C21H25N7O17P3 in the 4. H++Nicotinamideadeninedinucleotidephosphate-reduced+3-Oxohexadecanoyl-[acyl-carrierprotein]<=>Nicotinamideadeninedinucleotidephosphate+R-3-hydroxypalmitoyl-[acyl-carrierprotein] (EC 2.3.1.86, 1.1.1.100, 2.3.1.85), encoded by SYNPCC7942_RS03505.
- R-3-hydroxypalmitoyl-[acyl-carrier protein]_C16H31O2SR <=> H2O H2O_H2O + Trans-Hexadec-2-enoyl-[acyl-carrier protein]_C16H29OSR in the 4. R-3-hydroxypalmitoyl-[acyl-carrierprotein]<=>Trans-Hexadec-2-enoyl-[acyl-carrierprotein]+H2OH2O (EC 4.2.1.61, 4.2.1.59, 2.3.1.86, 2.3.1.85), encoded by SYNPCC7942_RS04785.
- Nicotinamide adenine dinucleotide phosphate - reduced_C21H26N7O17P3 + H+_H + Trans-Hexadec-2-enoyl-[acyl-carrier protein]_C16H29OSR => Nicotinamide adenine dinucleotide phosphate_C21H25N7O17P3 + Palmitoyl-ACP (n-C16:0ACP)_C16H31ORS in the 4. Trans-Hexadec-2-enoyl-[acyl-carrierprotein]+H++Nicotinamideadeninedinucleotidephosphate-reduced=>Nicotinamideadeninedinucleotidephosphate+Palmitoyl-ACP(n-C16:0ACP) (EC 1.3.1.10), encoded by SYNPCC7942_RS00640.
- Palmitoyl-ACP (n-C16:0ACP)_C16H31ORS + H+_H + Malonyl-[acyl-carrier protein]_C3H2O3RS => CO2 CO2_CO2 + Acyl carrier protein_HSR + 3-Oxooctadecanoyl-[acyl-carrier protein]_C18H33O2SR in the 4. H++Malonyl-[acyl-carrierprotein]+Palmitoyl-ACP(n-C16:0ACP)=>3-Oxooctadecanoyl-[acyl-carrierprotein]+CO2CO2+Acylcarrierprotein (EC 2.3.1.41), encoded by SYNPCC7942_RS02730.
- Nicotinamide adenine dinucleotide phosphate - reduced_C21H26N7O17P3 + 3-Oxooctadecanoyl-[acyl-carrier protein]_C18H33O2SR + H+_H <=> Nicotinamide adenine dinucleotide phosphate_C21H25N7O17P3 + (R)-3-Hydroxyoctadecanoyl-[acyl-carrier protein]_C18H35O2SR in the 4. H++Nicotinamideadeninedinucleotidephosphate-reduced+3-Oxooctadecanoyl-[acyl-carrierprotein]<=>Nicotinamideadeninedinucleotidephosphate+(R)-3-Hydroxyoctadecanoyl-[acyl-carrierprotein] (EC 1.1.1.100), encoded by SYNPCC7942_RS03505.
- (R)-3-Hydroxyoctadecanoyl-[acyl-carrier protein]_C18H35O2SR <=> H2O H2O_H2O + Trans-octadec-2-enoyl-[acyl-carrier protein]_C18H33OSR in the 4. (R)-3-Hydroxyoctadecanoyl-[acyl-carrierprotein]<=>H2OH2O+Trans-octadec-2-enoyl-[acyl-carrierprotein] (EC 4.2.1.61), encoded by SYNPCC7942_RS04785.
- Nicotinamide adenine dinucleotide phosphate - reduced_C21H26N7O17P3 + Trans-octadec-2-enoyl-[acyl-carrier protein]_C18H33OSR + H+_H <=> Nicotinamide adenine dinucleotide phosphate_C21H25N7O17P3 + Octadecanoyl-ACP (n-C18:0ACP)_C18H35OSR in the 4. H++Nicotinamideadeninedinucleotidephosphate-reduced+Trans-octadec-2-enoyl-[acyl-carrierprotein]<=>Nicotinamideadeninedinucleotidephosphate+Octadecanoyl-ACP(n-C18:0ACP) (EC 1.3.1.10), encoded by SYNPCC7942_RS00640.
- ATP C10H12N5O13P3_C10H12N5O13P3 + Octadecanoate (n-C18:0)_C18H35O2 + Acyl carrier protein_HSR => Diphosphate_HO7P2 + Octadecanoyl-ACP (n-C18:0ACP)_C18H35OSR + AMP C10H12N5O7P_C10H12N5O7P in the 4. ATPC10H12N5O13P3+Octadecanoate(n-C18:0)+Acylcarrierprotein=>AMPC10H12N5O7P+Diphosphate+Octadecanoyl-ACP(n-C18:0ACP) (EC 6.2.1.20), encoded by SYNPCC7942_RS04725.
- Butyryl-ACP (n-C4:0ACP)_C4H7OSR + H+_H + Malonyl-[acyl-carrier protein]_C3H2O3RS => 3-Oxohexanoyl-[acyl-carrier protein]_C6H9O2SR + CO2 CO2_CO2 + Acyl carrier protein_HSR in the 4. H++Malonyl-[acyl-carrierprotein]+Butyryl-ACP(n-C4:0ACP)=>3-Oxohexanoyl-[acyl-carrierprotein]+CO2CO2+Acylcarrierprotein (EC 2.3.1.86), encoded by SYNPCC7942_RS02730.
- Nicotinamide adenine dinucleotide phosphate_C21H25N7O17P3 + (R)-3-Hydroxybutanoyl-[acyl-carrier protein]_C4H7O2SR <=> Nicotinamide adenine dinucleotide phosphate - reduced_C21H26N7O17P3 + Acetoacetyl-ACP_C4H5O2RS + H+_H in the 4. Nicotinamideadeninedinucleotidephosphate+(R)-3-Hydroxybutanoyl-[acyl-carrierprotein]<=>H++Nicotinamideadeninedinucleotidephosphate-reduced+Acetoacetyl-ACP (EC 1.1.1.100), encoded by SYNPCC7942_RS03505.
- UDP-N-acetyl-3-O-(1-carboxyvinyl)-D-glucosamine_C20H26N3O19P2 + Nicotinamide adenine dinucleotide phosphate - reduced_C21H26N7O17P3 + H+_H <=> UDP-N-acetylmuramate_C20H28N3O19P2 + Nicotinamide adenine dinucleotide phosphate_C21H25N7O17P3 in the 4. H++Nicotinamideadeninedinucleotidephosphate-reduced+UDP-N-acetyl-3-O-(1-carboxyvinyl)-D-glucosamine<=>Nicotinamideadeninedinucleotidephosphate+UDP-N-acetylmuramate (EC 1.3.1.98), encoded by SYNPCC7942_RS08855.
- ATP C10H12N5O13P3_C10H12N5O13P3 + UDP-N-acetylmuramate_C20H28N3O19P2 + L-Alanine_C3H7NO2 => UDP-N-acetylmuramoyl-L-alanine_C23H33N4O20P2 + Phosphate_HO4P + ADP C10H12N5O10P2_C10H12N5O10P2 + H+_H in the 4. L-Alanine+ATPC10H12N5O13P3+UDP-N-acetylmuramate=>H++Phosphate+ADPC10H12N5O10P2+UDP-N-acetylmuramoyl-L-alanine (EC 6.3.2.8), encoded by SYNPCC7942_RS08860.
- But-2-enoyl-[acyl-carrier protein]_C4H5OSR + Nicotinamide adenine dinucleotide phosphate - reduced_C21H26N7O17P3 + H+_H => Butyryl-ACP (n-C4:0ACP)_C4H7OSR + Nicotinamide adenine dinucleotide phosphate_C21H25N7O17P3 in the 4. H++Nicotinamideadeninedinucleotidephosphate-reduced+But-2-enoyl-[acyl-carrierprotein]=>Nicotinamideadeninedinucleotidephosphate+Butyryl-ACP(n-C4:0ACP) (EC 2.3.1.86), encoded by SYNPCC7942_RS00640.
- ATP C10H12N5O13P3_C10H12N5O13P3 + UDP-N-acetylmuramoyl-L-alanine_C23H33N4O20P2 + D-Glutamate_C5H8NO4 => Phosphate_HO4P + UDP-N-acetylmuramoyl-L-alanyl-D-glutamate_C28H39N5O23P2 + ADP C10H12N5O10P2_C10H12N5O10P2 + H+_H in the 4. ATPC10H12N5O13P3+UDP-N-acetylmuramoyl-L-alanine+D-Glutamate=>H++UDP-N-acetylmuramoyl-L-alanyl-D-glutamate+Phosphate+ADPC10H12N5O10P2 (EC 6.3.2.9), encoded by SYNPCC7942_RS08500.
- ATP C10H12N5O13P3_C10H12N5O13P3 + UDP-N-acetylmuramoyl-L-alanyl-D-glutamate_C28H39N5O23P2 + Meso-2,6-Diaminoheptanedioate_C7H14N2O4 => Phosphate_HO4P + UDP-N-acetylmuramoyl-L-alanyl-D-gamma-glutamyl-meso-2,6-diaminopimelate_C35H51N7O26P2 + ADP C10H12N5O10P2_C10H12N5O10P2 + H+_H in the 4. ATPC10H12N5O13P3+Meso-2,6-Diaminoheptanedioate+UDP-N-acetylmuramoyl-L-alanyl-D-glutamate=>H++Phosphate+ADPC10H12N5O10P2+UDP-N-acetylmuramoyl-L-alanyl-D-gamma-glutamyl-meso-2,6-diaminopimelate (EC 6.3.2.13), encoded by SYNPCC7942_RS07585.
- D-Alanyl-D-alanine_C6H12N2O3 + ATP C10H12N5O13P3_C10H12N5O13P3 + UDP-N-acetylmuramoyl-L-alanyl-D-gamma-glutamyl-meso-2,6-diaminopimelate_C35H51N7O26P2 => Phosphate_HO4P + UDP-N-acetylmuramoyl-L-alanyl-D-glutamyl-meso-2,6-diaminopimeloyl-D-alanyl-D-alanine_C41H61N9O28P2 + ADP C10H12N5O10P2_C10H12N5O10P2 + H+_H in the 4. ATPC10H12N5O13P3+D-Alanyl-D-alanine+UDP-N-acetylmuramoyl-L-alanyl-D-gamma-glutamyl-meso-2,6-diaminopimelate=>H++UDP-N-acetylmuramoyl-L-alanyl-D-glutamyl-meso-2,6-diaminopimeloyl-D-alanyl-D-alanine+Phosphate+ADPC10H12N5O10P2 (EC 6.3.2.10), encoded by SYNPCC7942_RS09340.
- UDP-N-acetylmuramoyl-L-alanyl-D-glutamyl-meso-2,6-diaminopimeloyl-D-alanyl-D-alanine_C41H61N9O28P2 + Undecaprenyl phosphate_C55H89O4P => UMP C9H11N2O9P_C9H11N2O9P + Undecaprenyl-diphospho-N-acetylmuramoyl-L-alanyl-D-glutamyl-meso-2,6-diaminopimeloyl-D-alanyl-D-alanine_C87H139N7O23P2 in the 4. UDP-N-acetylmuramoyl-L-alanyl-D-glutamyl-meso-2,6-diaminopimeloyl-D-alanyl-D-alanine+Undecaprenylphosphate=>Undecaprenyl-diphospho-N-acetylmuramoyl-L-alanyl-D-glutamyl-meso-2,6-diaminopimeloyl-D-alanyl-D-alanine+UMPC9H11N2O9P (EC 2.7.8.13), encoded by SYNPCC7942_RS00770.
- Undecaprenyl-diphospho-N-acetylmuramoyl-L-alanyl-D-glutamyl-meso-2,6-diaminopimeloyl-D-alanyl-D-alanine_C87H139N7O23P2 + UDP-N-acetyl-D-glucosamine_C17H25N3O17P2 => UDP C9H11N2O12P2_C9H11N2O12P2 + Undecaprenyl-diphospho-N-acetylmuramoyl-(N-acetylglucosamine)-L-ala-D-glu-meso-2,6-diaminopimeloyl-D-ala-D-ala_C95H152N8O28P2 + H+_H in the 4. Undecaprenyl-diphospho-N-acetylmuramoyl-L-alanyl-D-glutamyl-meso-2,6-diaminopimeloyl-D-alanyl-D-alanine+UDP-N-acetyl-D-glucosamine=>H++Undecaprenyl-diphospho-N-acetylmuramoyl-(N-acetylglucosamine)-L-ala-D-glu-meso-2,6-diaminopimeloyl-D-ala-D-ala+UDPC9H11N2O12P2 (EC 2.4.1.227), encoded by SYNPCC7942_RS11755.
- UDP-N-acetyl-D-glucosamine_C17H25N3O17P2 <=> UDP-N-acetyl-D-mannosamine_C17H25N3O17P2 in the 4. UDP-N-acetyl-D-glucosamine<=>UDP-N-acetyl-D-mannosamine (EC 5.1.3.14), encoded by SYNPCC7942_RS02810.
- Phosphoenolpyruvate_C3H2O6P + UDP-N-acetyl-D-glucosamine_C17H25N3O17P2 => Phosphate_HO4P + UDP-N-acetyl-3-O-(1-carboxyvinyl)-D-glucosamine_C20H26N3O19P2 in the 4. UDP-N-acetyl-D-glucosamine+Phosphoenolpyruvate=>UDP-N-acetyl-3-O-(1-carboxyvinyl)-D-glucosamine+Phosphate (EC 2.5.1.7), encoded by SYNPCC7942_RS03670.
- Undecaprenyl phosphate_C55H89O4P + UDP-N-acetyl-D-glucosamine_C17H25N3O17P2 => UMP C9H11N2O9P_C9H11N2O9P + Undecaprenyl diphospho N-acetyl-glucosamine_C63H103NO12P2 in the 4. UDP-N-acetyl-D-glucosamine+Undecaprenylphosphate=>UMPC9H11N2O9P+UndecaprenyldiphosphoN-acetyl-glucosamine, encoded by SYNPCC7942_RS01430.
- D-Glucosamine 1-phosphate_C6H13NO8P <=> D-Glucosamine 6-phosphate_C6H13NO8P in the 4. D-Glucosamine1-phosphate<=>D-Glucosamine6-phosphate (EC 5.4.2.10), encoded by SYNPCC7942_RS10815.
- D-Fructose 6-phosphate_C6H11O9P + L-Glutamine_C5H10N2O3 <=> D-Glucosamine 6-phosphate_C6H13NO8P + L-Glutamate_C5H8NO4 in the 4. D-Fructose6-phosphate+L-Glutamine<=>L-Glutamate+D-Glucosamine6-phosphate (EC 2.6.1.16), encoded by SYNPCC7942_RS02715.
- D-Glutamate_C5H8NO4 <=> L-Glutamate_C5H8NO4 in the 4. D-Glutamate<=>L-Glutamate (EC 5.1.1.3), encoded by SYNPCC7942_RS11995.
- (R)-3-Hydroxybutanoyl-[acyl-carrier protein]_C4H7O2SR <=> H2O H2O_H2O + But-2-enoyl-[acyl-carrier protein]_C4H5OSR in the 4. (R)-3-Hydroxybutanoyl-[acyl-carrierprotein]<=>H2OH2O+But-2-enoyl-[acyl-carrierprotein] (EC 4.2.1.58), encoded by SYNPCC7942_RS04785.
- H2O H2O_H2O + Undecaprenyl diphosphate_C55H89O7P2 => Phosphate_HO4P + H+_H + Undecaprenyl phosphate_C55H89O4P in the 4. Undecaprenyldiphosphate+H2OH2O=>H++Phosphate+Undecaprenylphosphate, encoded by SYNPCC7942_RS09980.
- GDP-D-mannose_C16H23N5O16P2 => H2O H2O_H2O + GDP-4-dehydro-6-deoxy-D-mannose_C16H21N5O15P2 in the 4. GDP-D-mannose=>GDP-4-dehydro-6-deoxy-D-mannose+H2OH2O (EC 4.2.1.47), encoded by SYNPCC7942_RS06860.
- ATP C10H12N5O13P3_C10H12N5O13P3 + 2 D-Alanine_C3H7NO2 => D-Alanyl-D-alanine_C6H12N2O3 + Phosphate_HO4P + ADP C10H12N5O10P2_C10H12N5O10P2 + H+_H in the 4. ATPC10H12N5O13P3+D-Alanine=>H++D-Alanyl-D-alanine+Phosphate+ADPC10H12N5O10P2 (EC 6.3.2.4), encoded by SYNPCC7942_RS12070.

Genes: SYNPCC7942_RS02810, SYNPCC7942_RS04785, SYNPCC7942_RS10650, SYNPCC7942_RS00310, SYNPCC7942_RS03505, SYNPCC7942_RS10005, SYNPCC7942_RS00770, SYNPCC7942_RS08860, SYNPCC7942_RS03670, SYNPCC7942_RS01465, SYNPCC7942_RS09340, SYNPCC7942_RS04725, SYNPCC7942_RS02730, SYNPCC7942_RS10815, SYNPCC7942_RS11755, SYNPCC7942_RS05000, SYNPCC7942_RS08500, SYNPCC7942_RS11995, SYNPCC7942_RS00640, SYNPCC7942_RS07585, SYNPCC7942_RS02715, SYNPCC7942_RS10635, SYNPCC7942_RS10640, SYNPCC7942_RS09980, SYNPCC7942_RS10645, SYNPCC7942_RS08855, SYNPCC7942_RS01430, SYNPCC7942_RS00305, SYNPCC7942_RS06860, SYNPCC7942_RS12070

Subsystem: Cell Envelope Biosynthesis